1124_or_mb1_mdr_rdr_dp_mb2_lib_bz_fix (JorgeAEP/JorgeEspejel_MasterThesis): Heavy Metal Tolerance
Organism: an organism or community that the file does not name
4 reactions and 3 genes.
The model file names no subsystems; reactions are grouped by the subsystem or pathway that their identifiers have in BiGG, VMH, KEGG or MetaCyc, so a group may be only a fragment of its pathway.

1. Cadmium  Cd2  transport out via proton antiport  cytosolexternal (CD2t5)
   Cadmium [cytosol] + H+ [periplasm] -> Cadmium [extracellular space] + H+ [cytosol]
   Genes: NDLJNA_01105 and NDLJNA_01106 and NDLJNA_04264

2. Cadmium  Cd2  transport out via proton antiport  periplasmexternal (CD2t6)
   Cadmium [periplasm] + H+ [periplasm] -> Cadmium [extracellular space] + H+ [cytosol]
   Genes: NDLJNA_01105 and NDLJNA_01106 and NDLJNA_04264

3. Zinc  Zn2  transport out via proton antiport  cytosolexternal (ZN2t5)
   H+ [periplasm] + Zinc [cytosol] -> H+ [cytosol] + Zinc [extracellular space]
   Genes: (NDLJNA_01105 and NDLJNA_01106) or (NDLJNA_01105 and NDLJNA_01106 and NDLJNA_04264)

4. Zinc  Zn2  transport out via proton antiport  periplasmexternal (ZN2t6)
   H+ [periplasm] + Zinc [periplasm] -> H+ [cytosol] + Zinc [extracellular space]
   Genes: (NDLJNA_01105 and NDLJNA_01106) or (NDLJNA_01105 and NDLJNA_01106 and NDLJNA_04264)